Triacylglycerol Metabolism TG(16:0/16:0/24:0) (SMP0007019, PW007877)

Organism: Saccharomyces cerevisiae
Category: Metabolic

Summary:
A triglyceride (TG, triacylglycerol, TAG, or triacylglyceride) is an ester derived from glycerol and three fatty acids. The biosynthesis of triacylglycerol is localized to the endoplasmic reticulum membrane and starts with glycerol 3-phosphate reacting with acyl-CoA through a glycerol-3-phosphate O-acyltransferase resulting in the release of lysophosphatidic acid (LPA). This, in turn, reacts with an acyl-CoA through a lipase complex resulting in the release of CoA and phosphatidic acid. Phosphatidic acid reacts with water through a phosphatidic acid phosphohydrolase 1 resulting in the release of a phosphate and a diacylglycerol. This reaction can be reversed through a CTP-dependent diacylglycerol kinase. The diacylglycerol reacts in the endoplasmic reticulum with an acyl-CoA through a diacylglycerol O-acyltransferase resulting in the release of coenzyme A and a triacylglycerol. Triacylglycerol metabolism begins with a reaction with water through lipase resulting in the release of a fatty acid, hydrogen ion, and a diacylglycerol. Diacylglycerol then reacts with a lipase 3 resulting in the release of a fatty acid and a monoacylglycerol. Monoacylglycerol reacts with monoglyceride lipase resulting in the release of a fatty acid in glycerol.

Reactions:
1. long-chain fatty acyl-CoA + Glycerol 3-phosphate => Coenzyme A + LPA(16:0/0:0); catalysed by Glycerol-3-phosphate O-acyltransferase (GPT2, SCT1); EC 2.3.1.15,2.3.1.42
2. long-chain fatty acyl-CoA + LPA(16:0/0:0) => Coenzyme A + PA(16:0/16:0); catalysed by oleoyl-CoA: lysophosphatidate acyltransferase (LOA1, ALE1, TGL4, SLC1, TGL5); EC 2.3.1.23,2.3.1.51
3. Water + PA(16:0/16:0) => DG(16:0/24:0/0:0) + Phosphate; catalysed by Phosphatidic acid phosphohydrolase 1 (PAH1); EC 3.1.3.4
4. Water + DG(16:0/24:0/0:0) => Palmitic acid + Hydrogen Ion + MG(16:0/0:0/0:0); catalysed by Lipase 3 (TGL3); EC 3.1.1.3
5. Water + MG(16:0/0:0/0:0) => Glycerol + Palmitic acid + Hydrogen Ion; catalysed by Monoglyceride lipase (YJU3); EC 3.1.1.23
6. DG(16:0/24:0/0:0) + MG(16:0/0:0/0:0) => TG(16:0/16:0/24:0)
7. Water + TG(16:0/16:0/24:0) => Hydrogen Ion + Fatty Acid + DG(16:0/24:0/0:0); catalysed by triacylglycerol lipase complex (TGL3, TGL4, TGL5, TGL1, TGL2); EC 3.1.1.13
8. Cytidine triphosphate + DG(16:0/24:0/0:0) => CDP + Hydrogen Ion + PA(16:0/16:0); catalysed by CTP-dependent diacylglycerol kinase 1 (DGK1); EC 2.7.1.174
9. long-chain fatty acyl-CoA + DG(16:0/24:0/0:0) => Coenzyme A + TG(16:0/16:0/24:0); catalysed by Diacylglycerol O-acyltransferase 1 (DGA1); EC 2.3.1.20,2.3.1.22
10. long-chain fatty acyl-CoA + Glycerol 3-phosphate => Coenzyme A + LPA(16:0/0:0); catalysed by glycerol-3-phosphate O-acyltransferase / dihydroxyacetone phosphate acyltransferase (GPT2); EC 2.3.1.15,2.3.1.42

Proteins:
Lipase 3 (TGL3, P40308); Lipase 2 (TGL2, P54857); Lipase 5 (TGL5, Q12043); Lipase 4 (TGL4, P36165); Diacylglycerol O-acyltransferase 1 (DGA1, Q08650); Sterol esterase TGL1 (TGL1, P34163); Monoglyceride lipase (YJU3, P28321); Glycerol-3-phosphate O-acyltransferase 2 (GPT2, P36148); Glycerol-3-phosphate O-acyltransferase 1 (SCT1, P32784); acyl-CoA:lyso-phospholipid acyltransferase (ALE1, Q08548); Probable 1-acyl-sn-glycerol-3-phosphate acyltransferase (SLC1, P33333); Lysophosphatidic acid:oleoyl-CoA acyltransferase 1 (LOA1, Q06508); glycerol-3-phosphate O-acyltransferase / dihydroxyacetone phosphate acyltransferase (GPT2, P36148); CTP-dependent diacylglycerol kinase 1 (DGK1, Q12382); Phosphatidic acid phosphohydrolase 1 (PAH1, P32567)

Metabolites:
CDP; Coenzyme A; Cytidine triphosphate; DG(16:0/24:0/0:0); Fatty Acid; Glycerol; Glycerol 3-phosphate; Hydrogen Ion; LPA(16:0/0:0); MG(16:0/0:0/0:0); PA(16:0/16:0); Palmitic acid; Phosphate; TG(16:0/16:0/24:0); Water; long-chain fatty acyl-CoA

References:
PMID 10515935, PMID 16916618, PMID 16267052